# Cysteine and methionine metabolism - Listeria monocytogenes 08-5923 (serotype 1/2a)
KEGG pathway lmy00270
Organism: Listeria monocytogenes 08-5923 (serotype 1/2a) (Prokaryotes > Bacteria > Bacilli > Listeria)
The steps and any description are KEGG's general ones. This genome's genes are matched to them by orthology.
Class: Metabolism > Amino acid metabolism

Cysteine and methionine are sulfur-containing amino acids. Cysteine is synthesized from serine through different pathways in different organism groups. In bacteria and plants, cysteine is converted from serine (via acetylserine) by transfer of hydrogen sulfide. In animals, methionine-derived homocysteine is used as sulfur source and its condensation product with serine (cystathionine) is converted to cysteine. Cysteine is metabolized to pyruvate in multiple routes. Methionine is an essential amino acid, which animals cannot synthesize. In bacteria and plants, methionine is synthesized from aspartate. S-Adenosylmethionine (SAM), synthesized from methionine and ATP, is a methyl group donor in many important transfer reactions including DNA methylation for regulation of gene expression. SAM may also be used to regenerate methionine in the methionine salvage pathway.

## Methionine biosynthesis, aspartate => homoserine => methionine (module M00017, complete in this genome)
(1) L-Aspartate => 4-Phospho-L-aspartate. ATP + L-Aspartate <=> ADP + 4-Phospho-L-aspartate (R00480, EC 2.7.2.4). Catalysed by aspartate kinase: LM5923_1261, LM5923_2523, LM5923_1529.
(2) 4-Phospho-L-aspartate => L-Aspartate 4-semialdehyde. L-Aspartate 4-semialdehyde + Orthophosphate + NADP+ <=> 4-Phospho-L-aspartate + NADPH + H+ (R02291, EC 1.2.1.11). Catalysed by aspartate-semialdehyde dehydrogenase: LM5923_1530.
(3) L-Aspartate 4-semialdehyde <=> L-Homoserine. L-Homoserine + NAD+ <=> L-Aspartate 4-semialdehyde + NADH + H+ (R01773, EC 1.1.1.3). Catalysed by homoserine dehydrogenase: hom (LM5923_2691). Alternatively: L-Homoserine + NADP+ <=> L-Aspartate 4-semialdehyde + NADPH + H+ (R01775, EC 1.1.1.3). Catalysed by homoserine dehydrogenase: hom.
(4) L-Homoserine <=> O-Succinyl-L-homoserine. Succinyl-CoA + L-Homoserine <=> CoA + O-Succinyl-L-homoserine (R01777, EC 2.3.1.46). Catalysed by homoserine O-acetyltransferase/O-succinyltransferase: metX (LM5923_0621).
(5) O-Succinyl-L-homoserine => L-Cystathionine. O-Succinyl-L-homoserine + L-Cysteine <=> L-Cystathionine + Succinate (R03260, EC 2.5.1.48). Catalysed by cystathionine gamma-synthase: LM5923_1779.
(6) From the product of step 3: L-Homoserine => O-Phospho-L-homoserine. ATP + L-Homoserine <=> ADP + O-Phospho-L-homoserine (R01771, EC 2.7.1.39). Catalysed by homoserine kinase: thrB (LM5923_2689).
(7) O-Phospho-L-homoserine => L-Cystathionine. Reaction R13363. No gene is listed for this step.
(8) L-Cystathionine => L-Homocysteine. L-Cystathionine + H2O <=> L-Homocysteine + Ammonia + Pyruvate (R01286, EC 4.4.1.13). Catalysed by cysteine-S-conjugate beta-lyase: LM5923_1778; cysteine-S-conjugate beta-lyase: LM5923_2519.
(9) L-Homocysteine => L-Methionine. 5-Methyltetrahydrofolate + L-Homocysteine <=> Tetrahydrofolate + L-Methionine (R00946, EC 2.1.1.13). Catalysed by methionine synthase / methylenetetrahydrofolate reductase (NADH): LM5923_1777. Alternatively: 5-Methyltetrahydropteroyltri-L-glutamate + L-Homocysteine <=> Tetrahydropteroyltri-L-glutamate + L-Methionine (R04405, EC 2.1.1.14). Catalysed by 5-methyltetrahydropteroyltriglutamate--homocysteine methyltransferase: LM5923_1780.

## Cysteine biosynthesis, serine => cysteine (module M00021, complete in this genome)
(1) L-Serine <=> O-Acetyl-L-serine. L-Serine + Acetyl-CoA <=> O-Acetyl-L-serine + CoA (R00586, EC 2.3.1.30). Catalysed by serine O-acetyltransferase: cysE (LM5923_0279).
(2) O-Acetyl-L-serine + Hydrogen sulfide => L-Cysteine. O-Acetyl-L-serine + Hydrogen sulfide <=> L-Cysteine + Acetate (R00897, EC 2.5.1.47). Catalysed by cysteine synthase: cysK (LM5923_2744).

## Cysteine biosynthesis, methionine => cysteine (module M00609, partly present)
(1) L-Methionine => S-Adenosyl-L-methionine. Orthophosphate + Diphosphate + S-Adenosyl-L-methionine <=> ATP + L-Methionine + H2O (R00177, EC 2.5.1.6). Catalysed by S-adenosylmethionine synthetase: metK (LM5923_1763).
(2) S-Adenosyl-L-methionine => S-Adenosyl-L-homocysteine. Reaction R10404. No gene is listed for this step.
(3) S-Adenosyl-L-homocysteine => S-Ribosyl-L-homocysteine. S-Adenosyl-L-homocysteine + H2O <=> S-Ribosyl-L-homocysteine + Adenine (R00194, EC 3.2.2.9). Catalysed by adenosylhomocysteine nucleosidase: LM5923_1590.
(4) S-Ribosyl-L-homocysteine => L-Homocysteine. S-Ribosyl-L-homocysteine <=> (S)-4,5-Dihydroxypentane-2,3-dione + L-Homocysteine (R01291, EC 4.4.1.21). Catalysed by S-ribosylhomocysteine lyase: LM5923_1379.
(5) L-Homocysteine => L-Cystathionine. Reaction R10305. No gene is listed for this step.
(6) L-Cystathionine <=> L-Cysteine. Reaction R01001. No gene is listed for this step.

## Further reactions
  5'-Methylthioadenosine => 5-Methylthio-D-ribose. 5'-Methylthioadenosine + H2O <=> Adenine + 5-Methylthio-D-ribose (R01401, EC 3.2.2.9). Catalysed by adenosylhomocysteine nucleosidase: LM5923_1590.
  4-Methylthio-2-oxobutanoic acid <=> L-Methionine. L-Glutamine + 4-Methylthio-2-oxobutanoic acid <=> 2-Oxoglutaramate + L-Methionine (R12507, EC 2.6.1.117). Catalysed by L-glutamine---4-(methylsulfanyl)-2-oxobutanoate aminotransferase: LM5923_0331.
  Methanethiol => L-Methionine. O-Acetyl-L-homoserine + Methanethiol <=> L-Methionine + Acetate (R00651, EC 2.5.1.49). Catalysed by O-acetylhomoserine (thiol)-lyase: LM5923_0622.
  L-Homoserine => O-Acetyl-L-homoserine. Acetyl-CoA + L-Homoserine <=> CoA + O-Acetyl-L-homoserine (R01776, EC 2.3.1.31). Catalysed by homoserine O-acetyltransferase/O-succinyltransferase: metX.
  O-Acetyl-L-homoserine => L-Homocysteine. O-Acetyl-L-homoserine + Hydrogen sulfide <=> L-Homocysteine + Acetate (R01287, EC 2.5.1.49). Catalysed by O-acetylhomoserine (thiol)-lyase: LM5923_0622.
  O-Acetyl-L-homoserine => L-Homocysteine. O-Acetyl-L-homoserine + Thiosulfate + Thioredoxin + H+ <=> L-Homocysteine + Sulfite + Thioredoxin disulfide + Acetate (R02026). Catalysed by cystathionine gamma-synthase: LM5923_1779; O-acetylhomoserine (thiol)-lyase: LM5923_0622.
  O-Acetyl-L-homoserine => L-Cystathionine. O-Acetyl-L-homoserine + L-Cysteine <=> L-Cystathionine + Acetate (R03217, EC 2.5.1.48). Catalysed by cystathionine gamma-synthase: LM5923_1779.
  O-Succinyl-L-homoserine => 2-Oxobutanoate. O-Succinyl-L-homoserine + H2O <=> 2-Oxobutanoate + Succinate + Ammonia (R00999, EC 2.5.1.48). Catalysed by cystathionine gamma-synthase: LM5923_1779.
  2-Oxobutanoate <=> (S)-2-Aminobutanoate. (S)-2-Aminobutanoate + 2-Oxoglutarate <=> 2-Oxobutanoate + L-Glutamate (R10991, EC 2.6.1.42). Catalysed by branched-chain amino acid aminotransferase: LM5923_1014.
  (S)-2-Aminobutanoate => gamma-L-Glutamyl-L-2-aminobutyrate. ATP + L-Glutamate + (S)-2-Aminobutanoate <=> ADP + Orthophosphate + gamma-L-Glutamyl-L-2-aminobutyrate (R10993, EC 6.3.2.2). Catalysed by glutamate---cysteine ligase: LM5923_0088.
  O-Succinyl-L-homoserine => L-Homocysteine. O-Succinyl-L-homoserine + Hydrogen sulfide <=> L-Homocysteine + Succinate (R01288, EC 2.5.1.48). Catalysed by cystathionine gamma-synthase: LM5923_1779.
  L-Cysteine <=> Pyruvate. L-Cysteine + H2O <=> Hydrogen sulfide + Pyruvate + Ammonia (R00782, EC 4.4.1.13). Catalysed by cysteine-S-conjugate beta-lyase: LM5923_1778; cysteine-S-conjugate beta-lyase: LM5923_2519.
  3-Sulfino-L-alanine => 3-Sulfinylpyruvate. 3-Sulfino-L-alanine + 2-Oxoglutarate <=> 3-Sulfinylpyruvate + L-Glutamate (R02619, EC 2.6.1.1). Catalysed by aspartate aminotransferase: aspB (LM5923_2049).
  Mercaptopyruvate => 3-Mercaptolactate. 3-Mercaptolactate + NAD+ <=> Mercaptopyruvate + NADH + H+ (R03104, EC 1.1.1.27). Catalysed by L-lactate dehydrogenase: LM5923_1766, ldh (LM5923_2757), LM5923_1631.
  L-Cysteine <=> Mercaptopyruvate. L-Cysteine + 2-Oxoglutarate <=> Mercaptopyruvate + Glutamate (R00896, EC 2.6.1.1). Catalysed by aspartate aminotransferase: aspB.
  L-Cysteate <=> 3-Sulfopyruvate. L-Cysteate + 2-Oxoglutarate <=> 3-Sulfopyruvate + L-Glutamate (R02433, EC 2.6.1.1). Catalysed by aspartate aminotransferase: aspB.
  L-Cystine => Thiocysteine. L-Cystine + H2O <=> Pyruvate + Ammonia + Thiocysteine (R02408, EC 4.4.1.13). Catalysed by cysteine-S-conjugate beta-lyase: LM5923_1778; cysteine-S-conjugate beta-lyase: LM5923_2519.
  L-Serine => Dehydroalanine. L-Serine <=> Dehydroalanine + H2O (R00590, EC 4.3.1.17). Catalysed by L-serine dehydratase: LM5923_1965, LM5923_1966.
  O-Phospho-L-serine <=> 3-Phosphonooxypyruvate. O-Phospho-L-serine + 2-Oxoglutarate <=> 3-Phosphonooxypyruvate + L-Glutamate (R04173, EC 2.6.1.52). Catalysed by phosphoserine aminotransferase: serC (LM5923_0032).
  3-Phosphonooxypyruvate <=> 3-Phospho-D-glycerate. 3-Phospho-D-glycerate + NAD+ <=> 3-Phosphonooxypyruvate + NADH + H+ (R01513, EC 1.1.1.95). Catalysed by D-3-phosphoglycerate dehydrogenase / 2-oxoglutarate reductase: LM5923_0033.
  O-Phospho-L-serine => L-Cysteine. O-Phospho-L-serine + Hydrogen sulfide <=> L-Cysteine + Orthophosphate (R07274, EC 2.5.1.47). Catalysed by cysteine synthase: cysK.
  L-Methionine S-oxide => L-Methionine. L-Methionine + Thioredoxin disulfide + H2O <=> L-Methionine S-oxide + Thioredoxin (R02025, EC 1.8.4.14). Catalysed by L-methionine (R)-S-oxide reductase: LM5923_1694.

## Compounds on the reference map, across all species
S-Adenosyl-L-methionine; S-Adenosyl-L-homocysteine; Pyruvate; L-Alanine; L-Aspartate; Glutathione; Sulfate; L-Serine; L-Methionine; Sulfite; L-Cysteine; 2-Oxobutanoate; L-Homocysteine; 5'-Methylthioadenosine; 3-Phospho-D-glycerate; L-Homoserine; Hydrogen sulfide; Methanethiol; L-Aspartate 4-semialdehyde; L-Cystine; L-Cysteate; 3-Sulfino-L-alanine; D-Cysteine; Mercaptopyruvate; O-Acetyl-L-serine; O-Phospho-L-serine; O-Acetyl-L-homoserine; O-Succinyl-L-homoserine; S-Adenosylmethioninamine; 4-Methylthio-2-oxobutanoic acid; 1-Aminocyclopropane-1-carboxylate; L-Homocystine; Thiocysteine; Dehydroalanine; L-Cystathionine; (S)-2-Aminobutanoate; L-Methionine S-oxide; 4-Phospho-L-aspartate; 5-Methylthio-D-ribose; N-Formylmethionine; 3-Phosphonooxypyruvate; S-Inosyl-L-homocysteine; S-Ribosyl-L-homocysteine; S-Methyl-5-thio-D-ribose 1-phosphate; S-Methyl-5-thio-D-ribulose 1-phosphate; Nicotianamine; Aminoacyl-L-methionine; S-Glutathionyl-L-cysteine; 3-Sulfinylpyruvate; 3-Sulfopyruvate; 3-Mercaptolactate; S-Sulfo-L-cysteine; Ethylene; 3-(Methylthio)propanoate; Sulfur dioxide; 1-Deoxy-D-xylulose 5-phosphate; HSO3-; (S)-3-Sulfolactate; (2R)-3-Sulfolactate; 1,2-Dihydroxy-5-(methylthio)pent-1-en-3-one; 2,3-Diketo-5-methylthiopentyl-1-phosphate; 2-Hydroxy-3-keto-5-methylthiopentenyl-1-phosphate; N-Acyl-L-homoserine lactone; 5'-S-Methyl-5'-thioinosine; gamma-L-Glutamyl-L-2-aminobutyrate; Ophthalmate; S-Methyl-1-thio-D-xylulose 5-phosphate

## Modules complete in this genome
  Cysteine biosynthesis, serine => cysteine (M00021)
  Methionine biosynthesis, aspartate => homoserine => methionine (M00017)

## Related pathways
  Glycolysis / Gluconeogenesis; Alanine, aspartate and glutamate metabolism; Glycine, serine and threonine metabolism; Valine, leucine and isoleucine biosynthesis; Taurine and hypotaurine metabolism; Glutathione metabolism; Pyruvate metabolism; Propanoate metabolism; Pantothenate and CoA biosynthesis; Terpenoid backbone biosynthesis; Sulfur metabolism
